Organism: Homo sapiens
Category: Metabolite Pathway / Metabolic

Summary:
A triglyceride (TG, triacylglycerol, TAG, or triacylglyceride) is an ester derived from glycerol and three fatty acids. Triglycerides are the main constituents of body fat in humans and other animals, as well as vegetable fat. They are also present in the blood to enable the bidirectional transference of adipose fat and blood glucose from the liver, and are a major component of human skin oils. (Wikipedia) De novo biosynthesis of triglycerides is also known as the phosphatidic acid pathway, and it is mainly associated with the liver and adipose tissue. All membrane-localized enzymes are coloured dark green in the image. First, dihydroxyacetone phosphate (or glycerone phosphate) from glycolysis is used by the cytosolic enzyme glycerol-3-phosphate dehydrogenase [NAD(+)] to synthesize sn-glycerol 3-phosphate. Second, the mitochondrial outer membrane enzyme glycerol-3-phosphate acyltransferase esterifies an acyl-group to the sn-1 position of sn-glycerol 3-phosphate to form 1-acyl-sn-glycerol 3-phosphate (lysophosphatidic acid or LPA). The next three steps are localized to the endoplasmic reticulum membrane. The enzyme 1-acyl-sn-glycerol-3-phosphate acyltransferase converts LPA into phosphatidic acid (1,2-diacyl-sn-glycerol 3-phosphate) by esterifying an acyl-group to the sn-2 position of the glycerol backbone. Next, magnesium-dependent phosphatidate phosphatase catalyzes the conversion of phosphatidic acid into diacylglycerol. Last, the enzyme diacylglycerol O-acyltransferase synthesizes triacylglycerol from diacylglycerol and a fatty acyl-CoA.

Reactions:
1. NADH + Dihydroxyacetone phosphate + Hydrogen Ion => NAD + Glycerol 3-phosphate; catalysed by Glycerol-3-phosphate dehydrogenase [NAD(+)], cytoplasmic (GPD1)
2. Isodocosanoyl-CoA + Glycerol 3-phosphate => Coenzyme A + LPA(i-22:0/0:0); catalysed by Glycerol-3-phosphate acyltransferase 1, mitochondrial (GPAM)
3. LPA(i-22:0/0:0) + Isooctadecanoyl-CoA => Coenzyme A + PA(i-22:0/i-18:0); catalysed by 1-acyl-sn-glycerol-3-phosphate acyltransferase alpha (AGPAT1)
4. PA(i-22:0/i-18:0) + Water => DG(i-22:0/i-18:0/0:0) + Phosphate; catalysed by Phosphatidate phosphatase LPIN1 (LPIN1)
5. DG(i-22:0/i-18:0/0:0) + Octanoyl-CoA => Coenzyme A + TG(i-22:0/i-18:0/8:0); catalysed by Diacylglycerol O-acyltransferase 1 (DGAT1)

Linked pathways:
Glycolysis via Dihydroxyacetone phosphate

Proteins:
Glycerol-3-phosphate acyltransferase 1, mitochondrial (GPAM, Q9HCL2); Glycerol-3-phosphate dehydrogenase [NAD(+)], cytoplasmic (GPD1, P21695); 1-acyl-sn-glycerol-3-phosphate acyltransferase alpha (AGPAT1, Q99943); Diacylglycerol O-acyltransferase 1 (DGAT1, O75907); Phosphatidate phosphatase LPIN1 (LPIN1, Q14693)

Metabolites:
Coenzyme A; DG(i-22:0/i-18:0/0:0); Dihydroxyacetone phosphate; Glycerol 3-phosphate; Hydrogen Ion; Isodocosanoyl-CoA; Isooctadecanoyl-CoA; LPA(i-22:0/0:0); NAD; NADH; Octanoyl-CoA; PA(i-22:0/i-18:0); Phosphate; TG(i-22:0/i-18:0/8:0); Water

References:
PMID 18238778, PMID 21873652, PMID 16214399, PMID 8944226, PMID 24549054, PMID 7772607, PMID 14702039, PMID 17974005

Pathway: De Novo Triacylglycerol Biosynthesis TG(i-22:0/i-18:0/8:0) (SMP0042287, PW043191)